Pathway: Fatty acid degradation - Paenibacillus sp. URB8-2
KEGG pathway paub00071
Organism: Paenibacillus sp. URB8-2 (Prokaryotes > Bacteria > Bacilli > Paenibacillus)
Derived from the reference map by orthology, which does not show that the pathway is active here.
Only part of this genome's gene assignments is listed here.
Class: Metabolism > Lipid metabolism

## Reactions
- Primary alcohol <=> Aldehyde. Primary alcohol + NAD+ <=> Aldehyde + NADH + H+ (R00623, EC 1.1.1.1). Catalysed by S-(hydroxymethyl)glutathione dehydrogenase / alcohol dehydrogenase: adhB (PUR_11870); acetaldehyde dehydrogenase / alcohol dehydrogenase: PUR_35510.
